EMBL GEMs Klebsiella aerogenes KCTC 2190: Histidine metabolism
Organism: Klebsiella aerogenes KCTC 2190
14 reactions and 14 genes.
The model file names no subsystems; reactions are grouped by the subsystem or pathway that their identifiers have in BiGG, VMH, KEGG or MetaCyc, so a group may be only a fragment of its pathway.

- ATP + Alpha-D-Ribose 5-phosphate ⇌ AMP + H+ + 5-Phospho-alpha-D-ribose 1-diphosphate in the cytosol. Phosphoribosylpyrophosphate synthetase (EC 2.7.6.1), encoded by YP_004593532.1.
- ATP + 5-Phospho-alpha-D-ribose 1-diphosphate → Diphosphate + 1-(5-Phosphoribosyl)-ATP in the cytosol. ATP phosphoribosyltransferase (EC 2.4.2.17), encoded by YP_004594852.1.
- H2O + 1-(5-Phosphoribosyl)-ATP → H+ + Diphosphate + 1-(5-Phosphoribosyl)-AMP in the cytosol. Phosphoribosyl-ATP pyrophosphatase (EC 3.6.1.31), encoded by YP_004594859.1.
- H2O + 1-(5-Phosphoribosyl)-AMP → 1-(5-Phosphoribosyl)-5-[(5-phosphoribosylamino)methylideneamino]imidazole-4-carboxamide in the cytosol. Phosphoribosyl-AMP cyclohydrolase (EC 3.5.4.19), encoded by YP_004594859.1.
- 1-(5-Phosphoribosyl)-5-[(5-phosphoribosylamino)methylideneamino]imidazole-4-carboxamide ⇌ 5-[(5-phospho-1-deoxyribulos-1-ylamino)methylideneamino]-1-(5-phosphoribosyl)imidazole-4-carboxamide in the cytosol. 1-(5-phosphoribosyl)-5-[(5-phosphoribosylamino)methylideneamino)imidazole-4-carboxamide isomerase (EC 5.3.1.16), encoded by YP_004594857.1.
- L-Glutamine + 5-[(5-phospho-1-deoxyribulos-1-ylamino)methylideneamino]-1-(5-phosphoribosyl)imidazole-4-carboxamide → 5-Amino-1-(5-Phospho-D-ribosyl)imidazole-4-carboxamide + D-erythro-1-(Imidazol-4-yl)glycerol 3-phosphate + L-Glutamate + H+ in the cytosol. Imidazole-glycerol-3-phosphate synthase (EC 4.1.3.-), encoded by YP_004594856.1 and YP_004594858.1.
- D-erythro-1-(Imidazol-4-yl)glycerol 3-phosphate → H2O + 3-(Imidazol-4-yl)-2-oxopropyl phosphate in the cytosol. Imidazoleglycerol-phosphate dehydratase (EC 4.2.1.19), encoded by YP_004594855.1.
- L-Glutamate + 3-(Imidazol-4-yl)-2-oxopropyl phosphate → 2-Oxoglutarate + L-Histidinol phosphate in the cytosol. Histidinol-phosphate transaminase (EC 2.6.1.9), encoded by YP_004594854.1.
- H2O + L-Histidinol phosphate → L-Histidinol + Phosphate in the cytosol. Histidinol-phosphatase (EC 3.1.3.15), encoded by YP_004594855.1.
- H2O + L-Histidinol + 2 NAD+ → 3 H+ + L-Histidine + 2 NADH in the cytosol. Histidinol dehydrogenase (EC 1.1.1.23), encoded by YP_004591371.1 or YP_004594853.1.
- L-Histidine → Ammonium + Urocanate in the cytosol. Histidase r (EC 4.3.1.3), encoded by YP_004593077.1.
- H2O + Urocanate → 4-Imidazolone-5-propanoate in the cytosol. Urocanase (EC 4.2.1.49), encoded by YP_004593076.1.
- H2O + 4-Imidazolone-5-propanoate → H+ + N-Formimidoyl-L-glutamate in the cytosol. Imidazolonepropionase (EC 3.5.2.7), encoded by YP_004593073.1.
- H+ + H2O + N-Formimidoyl-L-glutamate → L-Glutamate + Formamide in the cytosol. Formimidoylglutamase (EC 3.5.3.8), encoded by YP_004593074.1.